# Fatty acid metabolism - Desulfurococcus amylolyticus DSM 16532
KEGG pathway dfd01212
Organism: Desulfurococcus amylolyticus DSM 16532 (Prokaryotes > Archaea > Thermoproteota > Desulfurococcus)
Derived from the reference map by orthology, which does not show that the pathway is active here.
Class: Pathway map

## Reactions
Acetoacetyl-[acp] => (3R)-3-Hydroxybutanoyl-[acyl-carrier protein]. (3R)-3-Hydroxybutanoyl-[acyl-carrier protein] + NADP+ <=> Acetoacetyl-[acp] + NADPH + H+ (R04533, EC 1.1.1.100). Catalysed by 3-oxoacyl-[acyl-carrier protein] reductase: Desfe_0025, Desfe_1209.
3-Oxohexanoyl-[acp] => (3R)-3-Hydroxyhexanoyl-[acyl-carrier protein]. (3R)-3-Hydroxyhexanoyl-[acyl-carrier protein] + NADP+ <=> 3-Oxohexanoyl-[acp] + NADPH + H+ (R04953, EC 1.1.1.100). Catalysed by 3-oxoacyl-[acyl-carrier protein] reductase: Desfe_0025, Desfe_1209.
3-Oxooctanoyl-[acp] => (3R)-3-Hydroxyoctanoyl-[acyl-carrier protein]. (3R)-3-Hydroxyoctanoyl-[acyl-carrier protein] + NADP+ <=> 3-Oxooctanoyl-[acp] + NADPH + H+ (R04536, EC 1.1.1.100). Catalysed by 3-oxoacyl-[acyl-carrier protein] reductase: Desfe_0025, Desfe_1209.
3-Oxodecanoyl-[acp] => (3R)-3-Hydroxydecanoyl-[acyl-carrier protein]. (3R)-3-Hydroxydecanoyl-[acyl-carrier protein] + NADP+ <=> 3-Oxodecanoyl-[acp] + NADPH (R04534, EC 1.1.1.100). Catalysed by 3-oxoacyl-[acyl-carrier protein] reductase: Desfe_0025, Desfe_1209.
3-Oxododecanoyl-[acp] => (3R)-3-Hydroxydodecanoyl-[acyl-carrier protein]. (3R)-3-Hydroxydodecanoyl-[acyl-carrier protein] + NADP+ <=> 3-Oxododecanoyl-[acp] + NADPH + H+ (R04964, EC 1.1.1.100). Catalysed by 3-oxoacyl-[acyl-carrier protein] reductase: Desfe_0025, Desfe_1209.
3-Oxotetradecanoyl-[acp] => (3R)-3-Hydroxytetradecanoyl-[acyl-carrier protein]. (3R)-3-Hydroxytetradecanoyl-[acyl-carrier protein] + NADP+ <=> 3-Oxotetradecanoyl-[acp] + NADPH + H+ (R04566, EC 1.1.1.100). Catalysed by 3-oxoacyl-[acyl-carrier protein] reductase: Desfe_0025, Desfe_1209.
3-Oxohexadecanoyl-[acp] => (3R)-3-Hydroxypalmitoyl-[acyl-carrier protein]. (3R)-3-Hydroxypalmitoyl-[acyl-carrier protein] + NADP+ <=> 3-Oxohexadecanoyl-[acp] + NADPH + H+ (R04543, EC 1.1.1.100). Catalysed by 3-oxoacyl-[acyl-carrier protein] reductase: Desfe_0025, Desfe_1209.
3-Oxohexanoyl-CoA <=> Butanoyl-CoA + Acetyl-CoA. Acetyl-CoA + Butanoyl-CoA <=> CoA + 3-Oxohexanoyl-CoA (R01177, EC 2.3.1.9). Catalysed by acetyl-CoA C-acetyltransferase: Desfe_0849.
Acetoacetyl-CoA <=> Acetyl-CoA. 2 Acetyl-CoA <=> CoA + Acetoacetyl-CoA (R00238, EC 2.3.1.9). Catalysed by acetyl-CoA C-acetyltransferase: Desfe_0849.
3-Oxostearoyl-[acp] => (3R)-3-Hydroxyoctadecanoyl-[acyl-carrier protein]. 3-Oxostearoyl-[acp] + NADPH + H+ <=> (3R)-3-Hydroxyoctadecanoyl-[acyl-carrier protein] + NADP+ (R07763, EC 1.1.1.100). Catalysed by 3-oxoacyl-[acyl-carrier protein] reductase: Desfe_0025, Desfe_1209.
